A KEGG organism pathway
Organism: Mycoplasmoides genitalium M2288 (Prokaryotes > Bacteria > Mycoplasmatota > Mycoplasmoides)
Genes are placed on KEGG's reference pathway by orthology. The organism may not use every step.

Reactions
  Glycine <=> L-Serine. 5,10-Methylenetetrahydrofolate + Glycine + H2O <=> Tetrahydrofolate + L-Serine (R00945, EC 2.1.2.1). Catalysed by glycine hydroxymethyltransferase: glyA (CM5_02325).
  Dihydrolipoylprotein => Lipoylprotein. Dihydrolipoylprotein + NAD+ <=> Lipoylprotein + NADH + H+ (R03815, EC 1.8.1.4). Catalysed by dihydrolipoyl dehydrogenase: CM5_01595.
  2-Phospho-D-glycerate <=> 3-Phospho-D-glycerate (R01518, EC 5.4.2.12). Catalysed by 2,3-bisphosphoglycerate-independent phosphoglycerate mutase: CM5_02495.

This pathway is Glycine, serine and threonine metabolism - Mycoplasmoides genitalium M2288.
KEGG pathway mgu00260
Class: Metabolism > Amino acid metabolism

Serine is derived from 3-phospho-D-glycerate, an intermediate of glycolysis, and glycine is derived from serine. Threonine is an essential amino acid, which animals cannot synthesize. In bacteria and plants, threonine is derived from aspartate.
